AGORA 1.03 Cedecea davisae DSM 4568: Transport, extracellular (part 1 of 2)
Organism: Cedecea davisae DSM 4568
212 reactions and 238 genes.

reaction | equation | compartment | EC | gene rule | PMID
26DAPt2r: meso-2,6-Diaminoheptanedioate transport via proton symport, reversible | meso-2,6-Diaminoheptanedioate [extracellular space] + H+ [extracellular space] <=> meso-2,6-Diaminoheptanedioate [cytosol] + H+ [cytosol] | several | - | - | -
34DHPHEt2: L-Dopa transport in via proton symport | L-dopa [extracellular space] + H+ [extracellular space] => L-dopa [cytosol] + H+ [cytosol] | several | - | - | -
3MOPt2r: 3-Methyl-2-oxopentanoate transport via proton symport reversible | 3-methyl-2-oxopentanoate [extracellular space] + H+ [extracellular space] <=> 3-methyl-2-oxopentanoate [cytosol] + H+ [cytosol] | several | - | - | -
4ABZt2: 4-aminobenzoic acid transport via proton symport | 4-Aminobenzoate [extracellular space] + H+ [extracellular space] => 4-Aminobenzoate [cytosol] + H+ [cytosol] | several | - | - | -
4HBZt2: 4-Hydroxybenzoate transport via proton symport | 4-hydroxybenzoate [extracellular space] + H+ [extracellular space] <=> 4-hydroxybenzoate [cytosol] + H+ [cytosol] | several | - | - | -
4HOXPACDt2r: (4-hydroxyphenyl)acetaldehyde transport in via proton symport reversible | (4-hydroxyphenyl)acetaldehyde [extracellular space] + H+ [extracellular space] <=> (4-hydroxyphenyl)acetaldehyde [cytosol] + H+ [cytosol] | several | - | - | -
5HTRPt2: L-Dopa transport in via proton symport | 5-hydroxy-L-tryptophan [extracellular space] + H+ [extracellular space] => 5-hydroxy-L-tryptophan [cytosol] + H+ [cytosol] | several | - | - | -
ACALDt: Acetaldehyde Reversible Transport | acetaldehyde [extracellular space] <=> acetaldehyde [cytosol] | several | - | - | -
ACGApts: N-Acetyl-D-glucosamine transport via PEP:Pyr PTS | N-acetyl-D-glucosamine [extracellular space] + Phosphoenolpyruvate [cytosol] => N-acetyl-D-glucosamine 6-phosphate(2-) [cytosol] + pyruvate [cytosol] | several | - | g.32230.CDS.734 and g.32230.CDS.734 and g.32230.CDS.2597 and unknown gene | -
ACTNdiff: R acetoin diffusion | (R)-Acetoin [extracellular space] <=> (R)-Acetoin [cytosol] | several | - | - | -
ACt2r: Acetate Reversible Transport via Proton Symport | acetate [extracellular space] + H+ [extracellular space] <=> acetate [cytosol] + H+ [cytosol] | several | - | - | -
ADNCNT3tc: Adenosine Transport Cnt3 | Adenosine [extracellular space] + H+ [extracellular space] <=> Adenosine [cytosol] + H+ [cytosol] | several | - | g.32230.CDS.475 or g.32230.CDS.2316 or g.32230.CDS.2405 | -
ADOCBLabc: Adenosylcobalamin transport via ABC system | Adenosylcobalamin [extracellular space] + ATP [cytosol] + H2O [cytosol] => Adenosylcobalamin [cytosol] + ADP [cytosol] + H+ [cytosol] + phosphate [cytosol] | several | - | g.32230.CDS.585 and g.32230.CDS.1035 and g.32230.CDS.1369 | -
AKGt2r: 2-oxoglutarate reversible transport via symport | 2-Oxoglutarate [extracellular space] + H+ [extracellular space] <=> 2-Oxoglutarate [cytosol] + H+ [cytosol] | several | - | g.32230.CDS.892 or g.32230.CDS.3040 | -
ALAASPabc: L-alanyl-L-aspartate transport via ABC system | L-alanyl-L-aspartate [extracellular space] + ATP [cytosol] + H2O [cytosol] => ADP [cytosol] + L-alanyl-L-aspartate [cytosol] + H+ [cytosol] + phosphate [cytosol] | several | - | (g.32230.CDS.2890 or g.32230.CDS.2513 or g.32230.CDS.801) or (g.32230.CDS.2091 or g.32230.CDS.278 or g.32230.CDS.2230) or (g.32230.CDS.1800 or g.32230.CDS.2130 or g.32230.CDS.2800 or g.32230.CDS.190) or (g.32230.CDS.4323 or g.32230.CDS.1462 or g.32230.CDS.743 or g.32230.CDS.2645) or (g.32230.CDS.2563 or g.32230.CDS.43 or g.32230.CDS.2284) | -
ALAGLNabc: L-alanyl-L-glutamine transport via ABC system | L-alanyl-L-glutamine [extracellular space] + ATP [cytosol] + H2O [cytosol] => ADP [cytosol] + L-alanyl-L-glutamine [cytosol] + H+ [cytosol] + phosphate [cytosol] | several | - | (g.32230.CDS.2890 or g.32230.CDS.2513 or g.32230.CDS.801) or (g.32230.CDS.2230 or g.32230.CDS.278 or g.32230.CDS.2091) or (g.32230.CDS.2130 or g.32230.CDS.1800 or g.32230.CDS.2800 or g.32230.CDS.190) or (g.32230.CDS.4323 or g.32230.CDS.1462 or g.32230.CDS.743 or g.32230.CDS.2645) or (g.32230.CDS.2284 or g.32230.CDS.2563 or g.32230.CDS.43) | -
ALAGLUabc: L-alanyl-L-glutamate transport via ABC system | L-alanyl-L-glutamate [extracellular space] + ATP [cytosol] + H2O [cytosol] => ADP [cytosol] + L-alanyl-L-glutamate [cytosol] + H+ [cytosol] + phosphate [cytosol] | several | - | (g.32230.CDS.801 or g.32230.CDS.2513 or g.32230.CDS.2890) or (g.32230.CDS.2230 or g.32230.CDS.278 or g.32230.CDS.2091) or (g.32230.CDS.190 or g.32230.CDS.2800 or g.32230.CDS.2130 or g.32230.CDS.1800) or (g.32230.CDS.4323 or g.32230.CDS.2645 or g.32230.CDS.1462 or g.32230.CDS.743) or (g.32230.CDS.2284 or g.32230.CDS.2563 or g.32230.CDS.43) | -
ALAGLYabc: L-alanylglycine transport via ABC system | L-alanylglycine [extracellular space] + ATP [cytosol] + H2O [cytosol] => ADP [cytosol] + L-alanylglycine [cytosol] + H+ [cytosol] + phosphate [cytosol] | several | - | (g.32230.CDS.801 or g.32230.CDS.2513 or g.32230.CDS.2890) or (g.32230.CDS.2091 or g.32230.CDS.278 or g.32230.CDS.2230) or (g.32230.CDS.190 or g.32230.CDS.2800 or g.32230.CDS.2130 or g.32230.CDS.1800) or (g.32230.CDS.2645 or g.32230.CDS.1462 or g.32230.CDS.743 or g.32230.CDS.4323) or (g.32230.CDS.43 or g.32230.CDS.2563 or g.32230.CDS.2284) | -
ALAHISabc: L-alanyl-L-histidine transport via ABC system | L-alanyl-L-histidine [extracellular space] + ATP [cytosol] + H2O [cytosol] => ADP [cytosol] + L-alanyl-L-histidine [cytosol] + H+ [cytosol] + phosphate [cytosol] | several | - | (g.32230.CDS.2890 or g.32230.CDS.2513 or g.32230.CDS.801) or (g.32230.CDS.278 or g.32230.CDS.2091 or g.32230.CDS.2230) or (g.32230.CDS.2130 or g.32230.CDS.1800 or g.32230.CDS.2800 or g.32230.CDS.190) or (g.32230.CDS.4323 or g.32230.CDS.2645 or g.32230.CDS.1462 or g.32230.CDS.743) or (g.32230.CDS.43 or g.32230.CDS.2563 or g.32230.CDS.2284) | -
ALALEUabc: L-alanyl-L-leucine transport via ABC system | L-alanyl-L-leucine [extracellular space] + ATP [cytosol] + H2O [cytosol] => ADP [cytosol] + L-alanyl-L-leucine [cytosol] + H+ [cytosol] + phosphate [cytosol] | several | - | (g.32230.CDS.2890 or g.32230.CDS.801 or g.32230.CDS.2513) or (g.32230.CDS.2230 or g.32230.CDS.2091 or g.32230.CDS.278) or (g.32230.CDS.2800 or g.32230.CDS.190 or g.32230.CDS.2130 or g.32230.CDS.1800) or (g.32230.CDS.1462 or g.32230.CDS.743 or g.32230.CDS.2645 or g.32230.CDS.4323) or (g.32230.CDS.2284 or g.32230.CDS.2563 or g.32230.CDS.43) | -
ALATHRabc: L-alanyl-L-threonine transport via ABC system | L-alanyl-L-threonine [extracellular space] + ATP [cytosol] + H2O [cytosol] => ADP [cytosol] + L-alanyl-L-threonine [cytosol] + H+ [cytosol] + phosphate [cytosol] | several | - | (g.32230.CDS.801 or g.32230.CDS.2513 or g.32230.CDS.2890) or (g.32230.CDS.2230 or g.32230.CDS.2091 or g.32230.CDS.278) or (g.32230.CDS.1800 or g.32230.CDS.2130 or g.32230.CDS.190 or g.32230.CDS.2800) or (g.32230.CDS.4323 or g.32230.CDS.1462 or g.32230.CDS.743 or g.32230.CDS.2645) or (g.32230.CDS.2284 or g.32230.CDS.2563 or g.32230.CDS.43) | -
ALAt2r: L-Alanine Reversible Transport via Proton Symport | L-alanine [extracellular space] + H+ [extracellular space] <=> L-alanine [cytosol] + H+ [cytosol] | several | - | g.32230.CDS.27 | -
ALLTNt2r: Allatoin transport in via proton symport | Allantoin [extracellular space] + H+ [extracellular space] <=> Allantoin [cytosol] + H+ [cytosol] | several | - | g.32230.CDS.3884 or g.32230.CDS.329 or g.32230.CDS.2864 | -
ARBTpts: arbutin transport via PEP:Pyr PTS | Arbutin [extracellular space] + Phosphoenolpyruvate [cytosol] => Arbutin 6-phosphate [cytosol] + pyruvate [cytosol] | several | - | unknown gene and (g.32230.CDS.2032 or g.32230.CDS.3082 or g.32230.CDS.4269 or g.32230.CDS.1876) and (g.32230.CDS.2032 or g.32230.CDS.1876 or g.32230.CDS.4269 or g.32230.CDS.3082) and (g.32230.CDS.1876 or g.32230.CDS.3082 or g.32230.CDS.4269 or g.32230.CDS.2032) and g.32230.CDS.2597 | -
ARBt2r: L-arabinose transport via proton symport | L-arabinose [extracellular space] + H+ [extracellular space] <=> L-arabinose [cytosol] + H+ [cytosol] | several | - | g.32230.CDS.3715 | -
ARGabc: L-arginine transport via ABC system | L-argininium(1+) [extracellular space] + ATP [cytosol] + H2O [cytosol] => ADP [cytosol] + L-argininium(1+) [cytosol] + H+ [cytosol] + phosphate [cytosol] | several | 3.6.3.21 | g.32230.CDS.1987 or g.32230.CDS.1163 or g.32230.CDS.1454 or g.32230.CDS.1446 | -
r1667: Y+Lat2 Utilized Transport | L-argininium(1+) [extracellular space] + Ornithine [cytosol] <=> L-argininium(1+) [cytosol] + Ornithine [extracellular space] | several | - | g.32230.CDS.3683 or g.32230.CDS.1887 | -
PTRCORNt7: putrescine/ornithine antiporter | Ornithine [cytosol] + Putrescine [extracellular space] <=> Ornithine [extracellular space] + Putrescine [cytosol] | several | - | g.32230.CDS.178 | -
ARGt2: L arginine transport in via proton symport | L-argininium(1+) [extracellular space] + H+ [extracellular space] => L-argininium(1+) [cytosol] + H+ [cytosol] | several | - | - | -
ASNt2r: L-asparagine reversible transport via proton symport | L-asparagine [extracellular space] + H+ [extracellular space] <=> L-asparagine [cytosol] + H+ [cytosol] | several | - | - | -
ASO3t: arsenite transport via diffusion | arsenite [extracellular space] <=> arsenite [cytosol] | several | - | g.32230.CDS.2664 or g.32230.CDS.3458 | -
ASO4t: Arsenate transport via permease | arsenate [extracellular space] <=> arsenate [cytosol] | several | - | g.32230.CDS.2664 or g.32230.CDS.3458 | -
ASPabc: L-aspartate transport via ABC system | L-aspartate(1-) [extracellular space] + ATP [cytosol] + H2O [cytosol] => ADP [cytosol] + L-aspartate(1-) [cytosol] + H+ [cytosol] + phosphate [cytosol] | several | 3.6.3.21 | (g.32230.CDS.3547 or g.32230.CDS.1087 or g.32230.CDS.155) and (g.32230.CDS.3655 or g.32230.CDS.35) and g.32230.CDS.393 and (g.32230.CDS.3955 or g.32230.CDS.443) | -
ASPt2: L-aspartate transport in via proton symport | L-aspartate(1-) [extracellular space] + H+ [extracellular space] => L-aspartate(1-) [cytosol] + H+ [cytosol] | several | - | g.32230.CDS.177 | -
ASPt2_3: L-asparate transport via proton symport (3 H) | L-aspartate(1-) [extracellular space] + 3 H+ [extracellular space] => L-aspartate(1-) [cytosol] + 3 H+ [cytosol] | several | - | g.32230.CDS.645 and unknown gene | -
CAt4i: Calcium transport via proton antiport, irreversible | calcium(2+) [extracellular space] + H+ [cytosol] => calcium(2+) [cytosol] + H+ [extracellular space] | several | - | g.32230.CDS.2763 | -
CBL1abc: Cob(1)alamin transport via ABC system | ATP [cytosol] + Cob(I)alamin [extracellular space] + H2O [cytosol] => ADP [cytosol] + Cob(I)alamin [cytosol] + H+ [cytosol] + phosphate [cytosol] | several | 3.6.3.33 | g.32230.CDS.1369 and g.32230.CDS.1035 and g.32230.CDS.585 and g.32230.CDS.4438 | -
CBL2abc: Cob(II)alamin transport via ABC system | ATP [cytosol] + Cob(II)alamin [extracellular space] + H2O [cytosol] => ADP [cytosol] + Cob(II)alamin [cytosol] + H+ [cytosol] + phosphate [cytosol] | several | - | g.32230.CDS.585 and g.32230.CDS.1035 and g.32230.CDS.1369 | -
CD2abc1: cadmium transport out via ABC system | ATP [cytosol] + Cadmium [cytosol] + H2O [cytosol] => ADP [cytosol] + Cadmium [extracellular space] + H+ [cytosol] + phosphate [cytosol] | several | 3.6.3.3, 3.6.3.46 | g.32230.CDS.4325 or g.32230.CDS.3424 or g.32230.CDS.2046 | -
CELBpts: cellobiose transport via PEPPyr PTS | cellobiose [extracellular space] + Phosphoenolpyruvate [cytosol] => 6-Phospho-beta-D-glucosyl-(1,4)-D-glucose [cytosol] + pyruvate [cytosol] | several | - | ((g.32230.CDS.708 or g.32230.CDS.1429 or g.32230.CDS.420 or g.32230.CDS.186 or g.32230.CDS.1005) and unknown gene) or (g.32230.CDS.318 or g.32230.CDS.325 or g.32230.CDS.286 or g.32230.CDS.993 or g.32230.CDS.903 or g.32230.CDS.1296) | -
CGLYabc: L-cysteinylglycine transport via ABC system | ATP [cytosol] + L-cysteinylglycine [extracellular space] + H2O [cytosol] => ADP [cytosol] + L-cysteinylglycine [cytosol] + H+ [cytosol] + phosphate [cytosol] | several | - | (g.32230.CDS.2513 or g.32230.CDS.801 or g.32230.CDS.2890) or (g.32230.CDS.2230 or g.32230.CDS.278 or g.32230.CDS.2091) or (g.32230.CDS.2130 or g.32230.CDS.1800 or g.32230.CDS.190 or g.32230.CDS.2800) or (g.32230.CDS.1462 or g.32230.CDS.743 or g.32230.CDS.2645 or g.32230.CDS.4323) or (g.32230.CDS.2284 or g.32230.CDS.2563 or g.32230.CDS.43) | -
CHLt2r: choline transport via proton symport, reversible | Choline [extracellular space] + H+ [extracellular space] <=> Choline [cytosol] + H+ [cytosol] | several | - | g.32230.CDS.1838 | -
CO2t: CO2 Transporter via Diffusion | CO2 [extracellular space] <=> CO2 [cytosol] | several | - | unknown gene | -
COBALTt5: cobalt transport in/out via permease (no H+) | Co2+ [cytosol] <=> Co2+ [extracellular space] | several | - | g.32230.CDS.4383 | -
CRNabc: L-carnitine transport via ABC system | ATP [cytosol] + L-Carnitine [extracellular space] + H2O [cytosol] => ADP [cytosol] + L-Carnitine [cytosol] + H+ [cytosol] + phosphate [cytosol] | several | - | - | -
CRNt7: Carnitine/butyrobetaine antiporter | L-Carnitine [extracellular space] + gamma-butyrobetaine [cytosol] <=> L-Carnitine [cytosol] + gamma-butyrobetaine [extracellular space] | several | - | g.32230.CDS.513 | -
CSNt2: cytosine transport in via proton symport | cytosine [extracellular space] + H+ [extracellular space] => cytosine [cytosol] + H+ [cytosol] | several | - | g.32230.CDS.329 or g.32230.CDS.3884 or g.32230.CDS.2864 | -
CTBTt: Crotonobetaine transport | crotonobetaine [cytosol] => crotonobetaine [extracellular space] | several | - | - | -
CYSt2r: L-cysteine reversible transport via proton symport | L-cysteine [extracellular space] + H+ [extracellular space] <=> L-cysteine [cytosol] + H+ [cytosol] | several | - | - | -
CYTDt2r: Cytidine Transport in via Proton Symport, Reversible | Cytidine [extracellular space] + H+ [extracellular space] <=> Cytidine [cytosol] + H+ [cytosol] | several | - | g.32230.CDS.475 or g.32230.CDS.2405 or g.32230.CDS.2316 | -
DACTt3: diacetyl transport out via proton antiport | Diacetyl [cytosol] + H+ [extracellular space] => Diacetyl [extracellular space] + H+ [cytosol] | several | - | - | -
DADNt2r: deoxyadenosine transport in via proton symport reversible | 2-deoxyadenosine [extracellular space] + H+ [extracellular space] <=> 2-deoxyadenosine [cytosol] + H+ [cytosol] | several | - | (g.32230.CDS.2316 or g.32230.CDS.2405 or g.32230.CDS.475) and unknown gene | -
DALAt2r: D-Alanine Transport via Proton Symport | D-alanine [extracellular space] + H+ [extracellular space] <=> D-alanine [cytosol] + H+ [cytosol] | several | - | g.32230.CDS.50 or (unknown gene and g.32230.CDS.50) | -
DCYTt2r: deoxycytidine transport in via proton symport reversible | Deoxycytidine [extracellular space] + H+ [extracellular space] <=> Deoxycytidine [cytosol] + H+ [cytosol] | several | - | g.32230.CDS.475 or g.32230.CDS.2405 or g.32230.CDS.2316 | -
DGSNt2: deoxyguanosine transport in via proton symport | Deoxyguanosine [extracellular space] + H+ [extracellular space] => Deoxyguanosine [cytosol] + H+ [cytosol] | several | - | g.32230.CDS.2316 or g.32230.CDS.2405 or g.32230.CDS.475 | -
DINSt2: deoxyinosine transport in via proton symport | Deoxyinosine [extracellular space] + H+ [extracellular space] => Deoxyinosine [cytosol] + H+ [cytosol] | several | - | g.32230.CDS.2316 or g.32230.CDS.2405 or g.32230.CDS.475 | -
DOPAt2: Dopamine transport out via proton symport | dopaminium(1+) [cytosol] + H+ [cytosol] => dopaminium(1+) [extracellular space] + H+ [extracellular space] | several | - | - | -
DRIBabc: Deoxyribose transport via ABC system | ATP [cytosol] + 2-deoxy-D-ribose [extracellular space] + H2O [cytosol] => ADP [cytosol] + 2-deoxy-D-ribose [cytosol] + H+ [cytosol] + phosphate [cytosol] | several | - | (g.32230.CDS.3610 or g.32230.CDS.3374 or g.32230.CDS.4224 or g.32230.CDS.4182 or g.32230.CDS.1418) and (g.32230.CDS.13 or g.32230.CDS.4318) and (g.32230.CDS.3995 or g.32230.CDS.4214 or g.32230.CDS.1126 or g.32230.CDS.930) and g.32230.CDS.4066 | -
DSERt2r: d_Serine transport via proton symport | H+ [extracellular space] + D-serine [extracellular space] <=> H+ [cytosol] + D-serine [cytosol] | several | - | g.32230.CDS.50 | -
DURIt2: deoxyuridine transport in via proton symport | Deoxyuridine [extracellular space] + H+ [extracellular space] => Deoxyuridine [cytosol] + H+ [cytosol] | several | - | g.32230.CDS.475 or g.32230.CDS.2405 or g.32230.CDS.2316 | -
D_LACt2: D-Lactate Transport via Proton Symport | H+ [extracellular space] + (R)-lactate [extracellular space] <=> H+ [cytosol] + (R)-lactate [cytosol] | several | - | - | -
ETOHt: Ethanol Reversible Transport | ethanol [extracellular space] <=> ethanol [cytosol] | several | - | - | -
F1PPt: Fucose 1-phosphate transport via phosphate antiport | L-Fucose 1-phosphate [extracellular space] + 2 phosphate [cytosol] <=> L-Fucose 1-phosphate [cytosol] + 2 phosphate [extracellular space] | several | - | g.32230.CDS.3582 | -
FE2abc: iron (II) transport via ABC system | ATP [cytosol] + Fe2+ [extracellular space] + H2O [cytosol] => ADP [cytosol] + Fe2+ [cytosol] + H+ [cytosol] + phosphate [cytosol] | several | - | g.32230.CDS.3818 | -
FE2DH: Fe2 NAD oxidoreductase | 2 Fe2+ + H+ + NAD+ <=> 2 Fe3+ + NADH | cytosol | - | g.32230.CDS.1898 | -
FE3abc: iron (III) transport via ABC system | ATP [cytosol] + Fe3+ [extracellular space] + H2O [cytosol] => ADP [cytosol] + Fe3+ [cytosol] + H+ [cytosol] + phosphate [cytosol] | several | 3.6.3.30 | unknown gene | -
FE3t4: iron III transport | Fe3+ [extracellular space] => Fe3+ [cytosol] | several | - | g.32230.CDS.1268 and g.32230.CDS.1218 | -
FECRMabc: Ferrichrome transport via ABC module | ATP [cytosol] + Ferrichrome [extracellular space] + H2O [cytosol] => ADP [cytosol] + Ferrichrome [cytosol] + H+ [cytosol] + phosphate [cytosol] | several | - | (g.32230.CDS.411 or g.32230.CDS.1986) and unknown gene and g.32230.CDS.131 and (g.32230.CDS.225 or g.32230.CDS.16 or g.32230.CDS.1858) | -
FEDCabc: iron (III) dicitrate transport via ABC system | ATP [cytosol] + 2 Citrate [extracellular space] + Fe3+ [extracellular space] + H2O [cytosol] => ADP [cytosol] + 2 Citrate [cytosol] + Fe3+ [cytosol] + H+ [cytosol] + phosphate [cytosol] | several | - | g.32230.CDS.2714 or g.32230.CDS.2134 | -
CITt7: Citrate transport via succinate antiport | Citrate [extracellular space] + Succinate [cytosol] <=> Citrate [cytosol] + Succinate [extracellular space] | several | - | g.32230.CDS.692 | -
r1088: Active Transport | Citrate [extracellular space] + H+ [extracellular space] <=> Citrate [cytosol] + H+ [cytosol] | several | - | - | -
SUCCt2_3: Succintate transport via proton symport (3 H) | 3 H+ [extracellular space] + Succinate [extracellular space] => 3 H+ [cytosol] + Succinate [cytosol] | several | - | g.32230.CDS.645 and unknown gene | -
SUCCt2r: succinate transport via proton symport | H+ [extracellular space] + Succinate [extracellular space] <=> H+ [cytosol] + Succinate [cytosol] | several | - | - | -
FORt2r: formate transport in via proton symport | Formate [extracellular space] + H+ [extracellular space] <=> Formate [cytosol] + H+ [cytosol] | several | - | - | -
FRUpts: D-fructose transport via PEP:Pyr PTS | D-Fructose [extracellular space] + Phosphoenolpyruvate [cytosol] => D-Fructose 1-phosphate [cytosol] + pyruvate [cytosol] | several | - | g.32230.CDS.2597 and g.32230.CDS.2940 and g.32230.CDS.2444 and g.32230.CDS.2940 and unknown gene | -
FUMt2r: fumarate reversible transport via symport | Fumarate [extracellular space] + H+ [extracellular space] <=> Fumarate [cytosol] + H+ [cytosol] | several | - | g.32230.CDS.949 | -
G6Pt6_2: Glucose-6-phosphate transport via phosphate antiport | D-Glucose 6-phosphate [extracellular space] + 2 phosphate [cytosol] <=> D-Glucose 6-phosphate [cytosol] + 2 phosphate [extracellular space] | several | - | g.32230.CDS.3582 | -
GALCTNt2r: D-galactonate transport via proton symport, reversible | D-Galactonate [extracellular space] + H+ [extracellular space] <=> D-Galactonate [cytosol] + H+ [cytosol] | several | - | g.32230.CDS.3231 | -
GALTpts: Galactitol transport via PEP:Pyr PTS | galactitol [extracellular space] + Phosphoenolpyruvate [cytosol] => Galactitol 1-phosphate [cytosol] + pyruvate [cytosol] | several | - | unknown genes and g.32230.CDS.2597 and unknown gene | -
GALURt2r: galacturonate transport in via proton symport | D-Galacturonate [cytosol] + H+ [cytosol] <=> D-Galacturonate [extracellular space] + H+ [extracellular space] | several | - | g.32230.CDS.2456 or g.32230.CDS.960 | -
GALabc: D-galactose transport via ABC system | ATP [cytosol] + D-Galactose [extracellular space] + H2O [cytosol] => ADP [cytosol] + D-Galactose [cytosol] + H+ [cytosol] + phosphate [cytosol] | several | 3.6.3.17 | g.32230.CDS.2318 and g.32230.CDS.2139 and g.32230.CDS.2098 | -
GALt2_2: D-Galactose Transport via Proton Symport | D-Galactose [extracellular space] + 2 H+ [extracellular space] <=> D-Galactose [cytosol] + 2 H+ [cytosol] | several | - | g.32230.CDS.3715 | -
GAMpts: D-glucosamine transport via PEP:Pyr PTS | D-Glucosamine [extracellular space] + Phosphoenolpyruvate [cytosol] => D-Glucosamine 6-phosphate [cytosol] + pyruvate [cytosol] | several | - | g.32230.CDS.2597 and unknown gene | -
GBBTNt: gamma-butyrobetaine transport | gamma-butyrobetaine [cytosol] => gamma-butyrobetaine [extracellular space] | several | - | - | -
GCALDt: Glycoaldehydye reversible transport | glycolaldehyde [extracellular space] <=> glycolaldehyde [cytosol] | several | - | - | -
GLCURt2r: glucuronate transport in via proton symport | D-glucuronate [extracellular space] + H+ [extracellular space] <=> D-glucuronate [cytosol] + H+ [cytosol] | several | - | g.32230.CDS.960 or g.32230.CDS.2456 | -
GLCabc: D-glucose transport via ABC system | ATP [cytosol] + D-glucose [extracellular space] + H2O [cytosol] => ADP [cytosol] + D-glucose [cytosol] + H+ [cytosol] + phosphate [cytosol] | several | 3.6.3.17 | - | -
GLCpts: D-glucose transport via PEP:Pyr PTS | D-glucose [extracellular space] + Phosphoenolpyruvate [cytosol] => D-Glucose 6-phosphate [cytosol] + pyruvate [cytosol] | several | - | ((g.32230.CDS.811 or g.32230.CDS.3722) and (g.32230.CDS.1249 or g.32230.CDS.811) and (g.32230.CDS.1249 or g.32230.CDS.811)) or ((g.32230.CDS.811 or g.32230.CDS.1249) and (g.32230.CDS.1249 or g.32230.CDS.811) and (g.32230.CDS.811 or g.32230.CDS.3722) and unknown gene and g.32230.CDS.2597) or ((g.32230.CDS.4015 or g.32230.CDS.1586) and (g.32230.CDS.4015 or g.32230.CDS.1586)) | -
GLNabc: L-glutamine transport via ABC system | ATP [cytosol] + L-glutamine [extracellular space] + H2O [cytosol] => ADP [cytosol] + L-glutamine [cytosol] + H+ [cytosol] + phosphate [cytosol] | several | 3.6.3.21 | unknown genes and (g.32230.CDS.4083 or g.32230.CDS.1783) | -
GLNt2r: L-glutamine reversible transport via proton symport | L-glutamine [extracellular space] + H+ [extracellular space] <=> L-glutamine [cytosol] + H+ [cytosol] | several | - | - | -
GLUabc: L-glutamate transport via ABC system | ATP [cytosol] + L-glutamate(1-) [extracellular space] + H2O [cytosol] => ADP [cytosol] + L-glutamate(1-) [cytosol] + H+ [cytosol] + phosphate [cytosol] | several | 3.6.3.21 | (g.32230.CDS.3955 or g.32230.CDS.443) and (g.32230.CDS.35 or g.32230.CDS.3655) and g.32230.CDS.393 and (g.32230.CDS.155 or g.32230.CDS.3547 or g.32230.CDS.1087) | -
GLUt2r: L-glutamate transport via proton symport, reversible | L-glutamate(1-) [extracellular space] + H+ [extracellular space] <=> L-glutamate(1-) [cytosol] + H+ [cytosol] | several | - | g.32230.CDS.177 | -
GLYASNabc: Glycyl-L-asparagine transport via ABC system | ATP [cytosol] + Glycyl-L-asparagine [extracellular space] + H2O [cytosol] => ADP [cytosol] + Glycyl-L-asparagine [cytosol] + H+ [cytosol] + phosphate [cytosol] | several | - | (g.32230.CDS.2890 or g.32230.CDS.2513 or g.32230.CDS.801) or (g.32230.CDS.278 or g.32230.CDS.2091 or g.32230.CDS.2230) or (g.32230.CDS.190 or g.32230.CDS.2800 or g.32230.CDS.1800 or g.32230.CDS.2130) or (g.32230.CDS.4323 or g.32230.CDS.1462 or g.32230.CDS.743 or g.32230.CDS.2645) or (g.32230.CDS.2284 or g.32230.CDS.2563 or g.32230.CDS.43) | -
GLYASPabc: Glycyl-L-aspartate transport via ABC system | ATP [cytosol] + Glycyl-L-aspartate [extracellular space] + H2O [cytosol] => ADP [cytosol] + Glycyl-L-aspartate [cytosol] + H+ [cytosol] + phosphate [cytosol] | several | - | (g.32230.CDS.2513 or g.32230.CDS.801 or g.32230.CDS.2890) or (g.32230.CDS.2230 or g.32230.CDS.278 or g.32230.CDS.2091) or (g.32230.CDS.1800 or g.32230.CDS.2130 or g.32230.CDS.190 or g.32230.CDS.2800) or (g.32230.CDS.2645 or g.32230.CDS.1462 or g.32230.CDS.743 or g.32230.CDS.4323) or (g.32230.CDS.2563 or g.32230.CDS.43 or g.32230.CDS.2284) | -
GLYBabc: Glycine betaine transport via ABC system | ATP [cytosol] + glycine betaine [extracellular space] + H2O [cytosol] => ADP [cytosol] + glycine betaine [cytosol] + H+ [cytosol] + phosphate [cytosol] | several | - | g.32230.CDS.3875 or g.32230.CDS.2695 | -
GLYC3Pabc: sn-Glycerol 3-phosphate transport via ABC system | ATP [cytosol] + Glycerol 3-phosphate [extracellular space] + H2O [cytosol] => ADP [cytosol] + Glycerol 3-phosphate [cytosol] + H+ [cytosol] + phosphate [cytosol] | several | 3.6.3.20 | g.32230.CDS.4280 or g.32230.CDS.4163 or g.32230.CDS.4319 or g.32230.CDS.4013 | -
GLYC3Pt: glycerol-3-phosphate transport in via proton symport | Glycerol 3-phosphate [extracellular space] + H+ [extracellular space] <=> Glycerol 3-phosphate [cytosol] + H+ [cytosol] | several | - | g.32230.CDS.2423 | -
GLYCYSabc: Gly-Cys ABC transporter | ATP [cytosol] + Gly-Cys [extracellular space] + H2O [cytosol] => ADP [cytosol] + Gly-Cys [cytosol] + H+ [cytosol] + phosphate [cytosol] | several | - | (g.32230.CDS.2890 or g.32230.CDS.801 or g.32230.CDS.2513) or (g.32230.CDS.2230 or g.32230.CDS.278 or g.32230.CDS.2091) or (g.32230.CDS.1800 or g.32230.CDS.2130 or g.32230.CDS.190 or g.32230.CDS.2800) or (g.32230.CDS.2645 or g.32230.CDS.1462 or g.32230.CDS.743 or g.32230.CDS.4323) or (g.32230.CDS.2284 or g.32230.CDS.2563 or g.32230.CDS.43) | -
GLYCt: Glycerol Transport via Channel | Glycerol [cytosol] <=> Glycerol [extracellular space] | several | - | g.32230.CDS.4462 | -
GLYGLNabc: Glycyl-L-glutamine transport via ABC system | ATP [cytosol] + Glycyl-L-glutamine [extracellular space] + H2O [cytosol] => ADP [cytosol] + Glycyl-L-glutamine [cytosol] + H+ [cytosol] + phosphate [cytosol] | several | - | (g.32230.CDS.2890 or g.32230.CDS.2513 or g.32230.CDS.801) or (g.32230.CDS.278 or g.32230.CDS.2091 or g.32230.CDS.2230) or (g.32230.CDS.190 or g.32230.CDS.2800 or g.32230.CDS.1800 or g.32230.CDS.2130) or (g.32230.CDS.4323 or g.32230.CDS.1462 or g.32230.CDS.743 or g.32230.CDS.2645) or (g.32230.CDS.2284 or g.32230.CDS.2563 or g.32230.CDS.43) | -
GLYGLUabc: Glycyl-L-glutamate transport via ABC system | ATP [cytosol] + Glycyl-L-glutamate [extracellular space] + H2O [cytosol] => ADP [cytosol] + Glycyl-L-glutamate [cytosol] + H+ [cytosol] + phosphate [cytosol] | several | - | (g.32230.CDS.2890 or g.32230.CDS.801 or g.32230.CDS.2513) or (g.32230.CDS.278 or g.32230.CDS.2091 or g.32230.CDS.2230) or (g.32230.CDS.2130 or g.32230.CDS.1800 or g.32230.CDS.190 or g.32230.CDS.2800) or (g.32230.CDS.743 or g.32230.CDS.1462 or g.32230.CDS.2645 or g.32230.CDS.4323) or (g.32230.CDS.2284 or g.32230.CDS.43 or g.32230.CDS.2563) | -
GLYLEUPEPT1tc: Transport of Glycylleucine by the Apical Pept1 Amino Acid Transporters | Glycylleucine [extracellular space] + H+ [extracellular space] => Glycylleucine [cytosol] + H+ [cytosol] | several | - | (g.32230.CDS.2890 or g.32230.CDS.801 or g.32230.CDS.2513) or (g.32230.CDS.278 or g.32230.CDS.2091 or g.32230.CDS.2230) or (g.32230.CDS.1800 or g.32230.CDS.2130 or g.32230.CDS.190 or g.32230.CDS.2800) or (g.32230.CDS.1462 or g.32230.CDS.743 or g.32230.CDS.2645 or g.32230.CDS.4323) or (g.32230.CDS.2284 or g.32230.CDS.2563 or g.32230.CDS.43) | -